Two-component system - Wolbachia endosymbiont of Cimex lectularius
KEGG pathway wcl02020
Organism: Wolbachia endosymbiont of Cimex lectularius (Prokaryotes > Bacteria > Alphaproteobacteria > Wolbachia)
The steps and any description are KEGG's general ones. This genome's genes are matched to them by orthology.
Class: Environmental Information Processing > Signal transduction

## Genes
- petA (WCLE_007600): ubiquinol-cytochrome c reductase iron-sulfur subunit [K00411; EC 7.1.1.8]
- petB (WCLE_001000): ubiquinol-cytochrome c reductase cytochrome b subunit [K00412]
- petC (WCLE_001010): ubiquinol-cytochrome c reductase cytochrome c1 subunit [K00413]
- glnA (WCLE_012560): glutamine synthetase [K01915; EC 6.3.1.2]
- pstS (WCLE_002270): phosphate transport system substrate-binding protein [K02040]
- ctaA (WCLE_005670): cytochrome c oxidase assembly protein [K02259; EC 1.17.99.9]
- dnaA (WCLE_00010): chromosomal replication initiator protein [K02313]
- degP (WCLE_001350): protease DO [K04771; EC 3.4.21.107]
- cycM (WCLE_005950): cytochrome c [K08738]
- tolC (WCLE_00710): outer membrane protein [K12340]
